A KEGG organism pathway
Organism: Pseudoalteromonas sp. Bsw20308 (Prokaryotes > Bacteria > other Gammaproteobacteria > Pseudoalteromonas)
Derived from the reference map by orthology, which does not show that the pathway is active here.

Reaction sequence 1:
1) D-Fructose 6-phosphate => D-Glucosamine 6-phosphate. L-Glutamine + D-Fructose 6-phosphate <=> L-Glutamate + D-Glucosamine 6-phosphate (R00768, EC 2.6.1.16). Catalysed by glutamine---fructose-6-phosphate transaminase (isomerizing): D172_000415.
2) D-Glucosamine 6-phosphate <=> alpha-D-Glucosamine 1-phosphate. alpha-D-Glucosamine 1-phosphate <=> D-Glucosamine 6-phosphate (R02060, EC 5.4.2.10). Catalysed by phosphoglucosamine mutase: glmM (D172_013030).
3) alpha-D-Glucosamine 1-phosphate => N-Acetyl-alpha-D-glucosamine 1-phosphate. Acetyl-CoA + alpha-D-Glucosamine 1-phosphate <=> CoA + N-Acetyl-alpha-D-glucosamine 1-phosphate (R05332, EC 2.3.1.157). Catalysed by bifunctional UDP-N-acetylglucosamine pyrophosphorylase / glucosamine-1-phosphate N-acetyltransferase: glmU (D172_000280).
4) N-Acetyl-alpha-D-glucosamine 1-phosphate => UDP-N-acetyl-alpha-D-glucosamine. UTP + N-Acetyl-alpha-D-glucosamine 1-phosphate <=> Diphosphate + UDP-N-acetyl-alpha-D-glucosamine (R00416, EC 2.7.7.23). Catalysed by bifunctional UDP-N-acetylglucosamine pyrophosphorylase / glucosamine-1-phosphate N-acetyltransferase: glmU.
5) UDP-N-acetyl-alpha-D-glucosamine => UDP-N-acetyl-3-(1-carboxyvinyl)-D-glucosamine. Phosphoenolpyruvate + UDP-N-acetyl-alpha-D-glucosamine <=> UDP-N-acetyl-3-(1-carboxyvinyl)-D-glucosamine + Orthophosphate (R00660, EC 2.5.1.7). Catalysed by UDP-N-acetylglucosamine 1-carboxyvinyltransferase: D172_003480.
6) UDP-N-acetyl-3-(1-carboxyvinyl)-D-glucosamine => UDP-N-acetylmuramate. UDP-N-acetylmuramate + NAD+ <=> UDP-N-acetyl-3-(1-carboxyvinyl)-D-glucosamine + NADH + H+ (R03191, EC 1.3.1.98). Catalysed by UDP-N-acetylmuramate dehydrogenase: D172_016815. Alternatively: UDP-N-acetylmuramate + NADP+ <=> UDP-N-acetyl-3-(1-carboxyvinyl)-D-glucosamine + NADPH + H+ (R03192, EC 1.3.1.98). Catalysed by UDP-N-acetylmuramate dehydrogenase: D172_016815.

Reaction sequence 2:
1) 1,6-Anhydro-N-acetyl-beta-muramate => N-Acetylmuramic acid 6-phosphate. ATP + 1,6-Anhydro-N-acetyl-beta-muramate + H2O <=> ADP + N-Acetylmuramic acid 6-phosphate (R12755, EC 2.7.1.170). Catalysed by anhydro-N-acetylmuramic acid kinase: D172_020935.
2) N-Acetylmuramic acid 6-phosphate => N-Acetylmuramate. N-Acetylmuramic acid 6-phosphate + H2O <=> N-Acetylmuramate + Orthophosphate (R11785, EC 3.1.3.105). Catalysed by N-acetyl-D-muramate 6-phosphate phosphatase: D172_009205.
3) N-Acetylmuramate => N-Acetylmuramic acid alpha-1-phosphate. N-Acetylmuramate + ATP <=> N-Acetylmuramic acid alpha-1-phosphate + ADP (R11024, EC 2.7.1.221). Catalysed by N-acetylmuramate 1-kinase: D172_002575.
4) N-Acetylmuramic acid alpha-1-phosphate => UDP-N-acetylmuramate. N-Acetylmuramic acid alpha-1-phosphate + UTP <=> UDP-N-acetylmuramate + Diphosphate (R11025, EC 2.7.7.99). Catalysed by N-acetyl-alpha-D-muramate 1-phosphate uridylyltransferase: D172_002580.

Reaction sequence 3:
1) alpha-D-Glucose => alpha-D-Glucose 6-phosphate. ATP + alpha-D-Glucose <=> ADP + alpha-D-Glucose 6-phosphate (R01786, EC 2.7.1.2). Catalysed by glucokinase: D172_009785.
2) alpha-D-Glucose 6-phosphate <=> D-Glucose 1-phosphate. D-Glucose 1-phosphate <=> alpha-D-Glucose 6-phosphate (R00959, EC 5.4.2.2). Catalysed by phosphoglucomutase: D172_008410.
3) D-Glucose 1-phosphate <=> UDP-glucose. UTP + D-Glucose 1-phosphate <=> Diphosphate + UDP-glucose (R00289, EC 2.7.7.9). Catalysed by UTP--glucose-1-phosphate uridylyltransferase: D172_013655, D172_015235.

Reaction sequence 4:
1) alpha-D-Galactose => alpha-D-Galactose 1-phosphate. ATP + alpha-D-Galactose <=> ADP + alpha-D-Galactose 1-phosphate (R01092, EC 2.7.1.6). Catalysed by galactokinase: D172_001380.
2) alpha-D-Galactose 1-phosphate <=> UDP-alpha-D-galactose. UDP-glucose + alpha-D-Galactose 1-phosphate <=> D-Glucose 1-phosphate + UDP-alpha-D-galactose (R00955, EC 2.7.7.12). Catalysed by UDPglucose--hexose-1-phosphate uridylyltransferase: D172_009315, D172_001385.

Reaction sequence 5 (genes listed for only part of it):
1) D-Mannose => D-Mannose 6-phosphate. Reaction R01326. No gene is listed for this step.
2) D-Mannose 6-phosphate <=> D-Mannose 1-phosphate (R01818, EC 5.4.2.8). Catalysed by phosphomannomutase: D172_015345.
3) D-Mannose 1-phosphate <=> GDP-mannose. GTP + D-Mannose 1-phosphate <=> Diphosphate + GDP-mannose (R00885, EC 2.7.7.13). Catalysed by mannose-1-phosphate guanylyltransferase: cpsB (D172_015350).

Further reactions:
UDP-glucose => UDP-glucuronate. UDP-glucose + H2O + 2 NAD+ <=> UDP-glucuronate + 2 NADH + 2 H+ (R00286, EC 1.1.1.22). Catalysed by UDPglucose 6-dehydrogenase: D172_015240.
UDP-glucose <=> UDP-alpha-D-galactose (R00291, EC 5.1.3.2). Catalysed by UDP-glucose 4-epimerase: D172_009305, D172_015075, D172_001390.
N-Acetyl-D-glucosamine => N-Acetyl-D-glucosamine 6-phosphate. Protein N(pi)-phospho-L-histidine + N-Acetyl-D-glucosamine <=> Protein histidine + N-Acetyl-D-glucosamine 6-phosphate (R05199, EC 2.7.1.193). Catalysed by sugar PTS system EIIA component: D172_009955.
N-Acetyl-D-glucosamine => N-Acetyl-alpha-D-glucosamine 1-phosphate. N-Acetyl-D-glucosamine + ATP <=> N-Acetyl-alpha-D-glucosamine 1-phosphate + ADP (R08968, EC 2.7.1.162, 2.7.1.-). Catalysed by N-acetylmuramate 1-kinase: D172_002575.
Chitobiose => N-Acetyl-D-glucosamine. Chitobiose + H2O <=> 2 N-Acetyl-D-glucosamine (R00022, EC 3.2.1.52). Catalysed by beta-N-acetylhexosaminidase: D172_020620.
N-Acetylmuramate => N-Acetylmuramic acid 6-phosphate. N-Acetylmuramate + Protein N(pi)-phospho-L-histidine <=> N-Acetylmuramic acid 6-phosphate + Protein histidine (R08559, EC 2.7.1.192). Catalysed by sugar PTS system EIIA component: D172_009955.
alpha-D-Glucose 6-phosphate <=> beta-D-Fructose 6-phosphate (R02740, EC 5.3.1.9). Catalysed by glucose-6-phosphate isomerase: pgi (D172_011300).
alpha-D-Glucose 6-phosphate <=> D-Fructose 6-phosphate (R13199, EC 5.3.1.9). Catalysed by glucose-6-phosphate isomerase: pgi.
D-Glucose 1-phosphate <=> ADP-glucose. ATP + D-Glucose 1-phosphate <=> Diphosphate + ADP-glucose (R00948, EC 2.7.7.27). Catalysed by glucose-1-phosphate adenylyltransferase: glgC (D172_019510).
1,4-beta-D-Xylan => D-Xylose. D-Xylose + 1,4-beta-D-Xylan <=> 1,4-beta-D-Xylan + H2O (R01433, EC 3.2.1.37). Catalysed by xylan 1,4-beta-xylosidase: D172_007560.
D-Fructose => D-Fructose 6-phosphate. ATP + D-Fructose <=> ADP + D-Fructose 6-phosphate (R00760, EC 2.7.1.4). Catalysed by fructokinase: D172_002495, D172_017990, D172_018040.
D-Glucose => alpha-D-Glucose 6-phosphate. Protein N(pi)-phospho-L-histidine + D-Glucose <=> Protein histidine + alpha-D-Glucose 6-phosphate (R02738, EC 2.7.1.199). Catalysed by sugar PTS system EIIA component: D172_009955.

Other genes on the map:
D172_015325: UDP-N-acetylglucosamine 4,6-dehydratase (inverting) [K15894; EC 4.2.1.115]
D172_015305: hypothetical protein [K15897; EC 3.6.1.57]

The pathway described above: Amino sugar and nucleotide sugar metabolism - Pseudoalteromonas sp. Bsw20308
KEGG pathway pbw00520
Class: Metabolism > Glycan biosynthesis and metabolism

Modules complete in this genome:
UDP-Glc biosynthesis, Glc => UDP-Glc (M00549)
UDP-Gal biosynthesis, Gal => UDP-Gal (M00554)
UDP-GlcNAc biosynthesis, prokaryotes, Fru-6P => UDP-GlcNAc (M00909)
UDP-MurNAc biosynthesis, Fru-6P => UDP-MurNAc (M00995)
UDP-MurNAc biosynthesis, anhMurNAc => UDP-MurNAc (M00996)
